Lysine metabolism in Bacteroides faecis MAJ27
Subsystem of AGORA 1.03 Bacteroides faecis MAJ27, a genome-scale metabolic model of Bacteroides faecis MAJ27. It holds 7 reactions and 5 genes.

reaction | equation | compartment | EC | gene rule | PMID
26DAPLLAT: L,L-diaminopimelate aminotransferase | LL-2,6-Diaminoheptanedioate + 2-Oxoglutarate <-> L-glutamate(1-) + H2O + H+ + 2,3,4,5-Tetrahydrodipicolinate | cytosol | - | g.23927.CDS.2955 | -
DHDPRyr: Dihydrodipicolinate reductase (NADPH), reversible | 2,3-Dihydrodipicolinate + H+ + NADPH <-> NADP+ + 2,3,4,5-Tetrahydrodipicolinate | cytosol | - | - | -
ACCOALYS2: Lysine biosynthesis AAA pathway 2/AcetylCoA to Lysine | N2-Acetyl-L-aminoadipyl-delta-phosphate + NADPH -> N2-Acetyl-L-aminoadipate semialdehyde + NADP+ + phosphate | cytosol | - | g.23927.CDS.969 | -
DAPE: diaminopimelate epimerase | LL-2,6-Diaminoheptanedioate <-> meso-2,6-Diaminoheptanedioate | cytosol | 5.1.1.7 | g.23927.CDS.3533 | -
DAPDC: diaminopimelate decarboxylase | meso-2,6-Diaminoheptanedioate + H+ -> CO2 + L-lysinium(1+) | cytosol | 4.1.1.20 | g.23927.CDS.3542 | -
LYSAM: Lysine 2,3-aminomutase (EC 5.4.3.2) | L-lysinium(1+) <-> (3S)-3,6-Diaminohexanoate | cytosol | 5.4.3.2 | g.23927.CDS.1577 | -
L2A6ODs: L-2-Amino-6-oxopimelate conversion to 2,3,4,5-Tetrahydrodipicolinate (spontaneous) | L-2-Amino-6-oxopimelate -> H2O + H+ + 2,3,4,5-Tetrahydrodipicolinate | cytosol | - | unknown gene | -

Genes: g.23927.CDS.2955, g.23927.CDS.969, g.23927.CDS.3542, g.23927.CDS.3533, g.23927.CDS.1577